Lactobacillus plantarum strain L31-1 (Tjmoutinho/Lactobacillus): Taurine and hypotaurine metabolism
Organism: Lactiplantibacillus plantarum
3 reactions and 5 genes.
The model file names no subsystems; reactions are grouped by the subsystem or pathway that their identifiers have in BiGG, VMH, KEGG or MetaCyc, so a group may be only a fragment of its pathway.

- ATP + Acetate <-> ADP + Acetylphosphate in the cytosol. ATP:acetate phosphotransferase (EC 2.7.2.1, 2.7.2.15), encoded by 1590_._150_._peg_._1576 or 1590_._150_._peg_._2189 or 1590_._150_._peg_._2859.
- Phosphate + Acetyl-CoA <-> CoA + Acetylphosphate in the cytosol. acetyl-CoA:phosphate acetyltransferase (EC 2.3.1.8), encoded by 1590_._150_._peg_._500.
- L-Arginine + Taurine <-> Ornithine + Taurocyamine in the cytosol. L-arginine:taurine amidinotransferase (EC 2.1.4.1), encoded by 1590_._150_._peg_._1736.